Polycyclic aromatic hydrocarbon degradation - Paenarthrobacter sp. NyZ202
KEGG pathway pany00624
Organism: Paenarthrobacter sp. NyZ202 (Prokaryotes > Bacteria > Actinomycetota > Paenarthrobacter)
Derived from the reference map by orthology, which does not show that the pathway is active here.
Only part of this genome's gene assignments is listed here.
Class: Metabolism > Xenobiotics biodegradation and metabolism

## Reactions
* 3,4-Dihydroxybenzoate => 3-Carboxy-cis,cis-muconate. 3,4-Dihydroxybenzoate + Oxygen <=> 3-Carboxy-cis,cis-muconate (R01631, EC 1.13.11.3). Catalysed by protocatechuate 3,4-dioxygenase, alpha subunit: pcaG (ACPFL9_20315); protocatechuate 3,4-dioxygenase, beta subunit: pcaH (ACPFL9_20320).
